Pyrimidine metabolism in Bacillus licheniformis DSM 13 = ATCC 14580
Subsystem of KBase model GCF_000011645.1, a genome-scale metabolic model of Bacillus licheniformis DSM 13 = ATCC 14580. It holds 58 reactions and 40 genes.
The model file names no subsystems; reactions are grouped by the subsystem or pathway that their identifiers have in BiGG, VMH, KEGG or MetaCyc, so a group may be only a fragment of its pathway.

1. ATP:CMP phosphotransferase (rxn00364_c0), EC 2.7.4.14, 2.7.4.25
   ATP + CMP + H+ <=> ADP + CDP  (cytosol)
   Genes: TRNA_RS33550

2. 2'-Deoxycytidine diphosphate:oxidized-thioredoxin 2'-oxidoreductase (rxn06076_c0), EC 1.17.4.1
   CDP + trdrd => H2O + dCDP + trdox  (cytosol)
   Genes: TRNA_RS31230 and TRNA_RS31240 and TRNA_RS31235

3. ATP:dCDP phosphotransferase (rxn01673_c0), EC 2.7.4.6
   ATP + dCDP <=> ADP + dCTP  (cytosol)
   Genes: TRNA_RS33460

4. dCTP:cytidine 5'-phosphotransferase (rxn01705_c0), EC 2.7.1.48
   dCTP + Cytidine <=> CMP + H+ + dCDP  (cytosol)
   Genes: TRNA_RS35665

5. ATP:dCMP phosphotransferase (rxn01219_c0), EC 2.7.4.14, 2.7.4.25
   ATP + H+ + dCMP <=> ADP + dCDP  (cytosol)
   Genes: TRNA_RS33550

6. dCTP:uridine 5'-phosphotransferase (rxn01674_c0), EC 2.7.1.48
   Uridine + dCTP <=> H+ + UMP + dCDP  (cytosol)
   Genes: TRNA_RS35665

7. dATP:uridine 5'-phosphotransferase (rxn01129_c0), EC 2.7.1.48
   dATP + Uridine <=> H+ + UMP + dADP  (cytosol)
   Genes: TRNA_RS35665

8. dTTP:uridine 5'-phosphotransferase (rxn01516_c0), EC 2.7.1.48
   Uridine + TTP <=> H+ + UMP + dTDP  (cytosol)
   Genes: TRNA_RS35665

9. Uridine 5'-monophosphate phosphohydrolase (rxn00708_c0), EC 3.1.3.5
   H2O + UMP => Phosphate + Uridine  (cytosol)
   Genes: TRNA_RS26375 and TRNA_RS25560

10. UTP:uridine 5'-phosphotransferase (rxn00712_c0), EC 2.7.1.48
   UTP + Uridine <=> UDP + H+ + UMP  (cytosol)
   Genes: TRNA_RS35665

11. dGTP:uridine 5'-phosphotransferase (rxn01370_c0), EC 2.7.1.48
   dGTP + Uridine <=> H+ + UMP + dGDP  (cytosol)
   Genes: TRNA_RS35665

12. GTP:uridine 5'-phosphotransferase (rxn00713_c0), EC 2.7.1.48
   GTP + Uridine <=> GDP + H+ + UMP  (cytosol)
   Genes: TRNA_RS35665

13. ATP:uridine 5'-phosphotransferase (rxn00709_c0), EC 2.7.1.48
   ATP + Uridine <=> ADP + H+ + UMP  (cytosol)
   Genes: TRNA_RS35665

14. dUTP:uridine 5'-phosphotransferase (rxn01679_c0), EC 2.7.1.48
   Uridine + dUTP <=> H+ + UMP + dUDP  (cytosol)
   Genes: TRNA_RS35665

15. ITP:uridine 5'-phosphotransferase (rxn00715_c0), EC 2.7.1.48
   ITP + Uridine <=> H+ + IDP + UMP  (cytosol)
   Genes: TRNA_RS35665

16. ITP:cytidine 5'-phosphotransferase (rxn00707_c0), EC 2.7.1.48
   ITP + Cytidine <=> CMP + H+ + IDP  (cytosol)
   Genes: TRNA_RS33550

17. ATP:UMP phosphotransferase (rxn00119_c0), EC 2.7.4.14, 2.7.4.22, 2.7.4.4
   ATP + H+ + UMP => ADP + UDP  (cytosol)

18. dUTP:cytidine 5'-phosphotransferase (rxn01706_c0), EC 2.7.1.48
   dUTP + Cytidine <=> CMP + H+ + dUDP  (cytosol)
   Genes: TRNA_RS35665

19. ATP:dUDP phosphotransferase (rxn01678_c0), EC 2.7.4.6
   ATP + dUDP <=> ADP + dUTP  (cytosol)
   Genes: TRNA_RS33460

20. dGTP:cytidine 5'-phosphotransferase (rxn01510_c0), EC 2.7.1.48
   dGTP + Cytidine <=> CMP + H+ + dGDP  (cytosol)
   Genes: TRNA_RS35665

21. Uridine:phosphate alpha-D-ribosyltransferase (rxn01366_c0), EC 2.4.2.2, 2.4.2.3
   Phosphate + Uridine <=> Uracil + Ribose 1-phosphate  (cytosol)
   Genes: TRNA_RS42290

22. uracil hydro-lyase (adding D-ribose 5-phosphate;pseudouridine-5'-phosphate-forming) (rxn00776_c0), EC 3.2.-.-, 4.2.1.70
   Uracil + ribose-5-phosphate => H2O + Pseudouridine 5'-phosphate  (cytosol)
   Genes: (TRNA_RS30870 and TRNA_RS22345) or (TRNA_RS30245 and TRNA_RS37095 and TRNA_RS33700)

23. UMP:diphosphate phospho-alpha-D-ribosyltransferase (rxn00711_c0), EC 2.4.2.9
   Uracil + PRPP => PPi + H+ + UMP  (cytosol)
   Genes: TRNA_RS40840 and TRNA_RS30250

24. deoxyuridine:orthophosphate 2-deoxy-D-ribosyltransferase (rxn01799_c0), EC 2.4.2.1, 2.4.2.23, 2.4.2.3
   Phosphate + Deoxyuridine <=> Uracil + deoxyribose-1-phosphate  (cytosol)
   Genes: (TRNA_RS22475 and TRNA_RS32845 and TRNA_RS33880) or TRNA_RS42290

25. Cytidine:orthophosphate alpha-D-ribosyltransferase (rxn01648_c0), EC 2.4.2.2
   Phosphate + Cytidine <=> Cytosine + Ribose 1-phosphate  (cytosol)
   Genes: TRNA_RS42290

26. dTTP:cytidine 5'-phosphotransferase (rxn01515_c0), EC 2.7.1.48
   TTP + Cytidine <=> CMP + H+ + dTDP  (cytosol)
   Genes: TRNA_RS35665

27. ATP:dTDP phosphotransferase (rxn01512_c0), EC 2.7.4.6
   ATP + dTDP <=> ADP + TTP  (cytosol)
   Genes: TRNA_RS33460

28. ATP:dTMP phosphotransferase (rxn01513_c0), EC 2.7.4.12, 2.7.4.13, 2.7.4.9
   ATP + H+ + dTMP <=> ADP + dTDP  (cytosol)
   Genes: TRNA_RS21725

29. dATP:cytidine 5'-phosphotransferase (rxn01128_c0), EC 2.7.1.48
   dATP + Cytidine <=> CMP + H+ + dADP  (cytosol)
   Genes: TRNA_RS35665

30. NADPH:oxidized-thioredoxin oxidoreductase (rxn05289_c0), EC 1.6.4.5, 1.8.1.9
   NADPH + H+ + trdox <=> NADP + trdrd  (cytosol)
   Genes: TRNA_RS38235 and TRNA_RS35405 and TRNA_RS31845 and TRNA_RS39840 and TRNA_RS33575

31. 2'-Deoxyuridine 5'-triphosphate:oxydized-thioredoxin 2'-oxidoreductase (rxn05235_c0), EC 1.17.4.2
   CTP + trdrd => H2O + dCTP + trdox  (cytosol)
   Genes: TRNA_RS40310

32. 2'-Deoxyuridine 5'-triphosphate:oxydized-thioredoxin 2'-oxidoreductase (rxn05236_c0), EC 1.17.4.2
   UTP + trdrd => H2O + dUTP + trdox  (cytosol)
   Genes: TRNA_RS40310

33. 2'-Deoxyuridine 5'-diphosphate:oxidized-thioredoxin 2'-oxidoreductase (rxn06075_c0), EC 1.17.4.1
   UDP + trdrd => H2O + dUDP + trdox  (cytosol)
   Genes: TRNA_RS31230 and TRNA_RS31240 and TRNA_RS31235

34. ATP:CDP phosphotransferase (rxn00409_c0), EC 2.7.4.6
   ATP + CDP <=> ADP + CTP  (cytosol)
   Genes: TRNA_RS33460

35. UTP:ammonia ligase(ADP-forming) (rxn00410_c0), EC 6.3.4.2
   ATP + NH3 + UTP <=> ADP + Phosphate + CTP + 2 H+  (cytosol)
   Genes: TRNA_RS40985

36. 2'-Deoxycytidine 5'-monophosphate phosphohydrolase (rxn01218_c0), EC 3.1.3.-, 3.1.3.5
   H2O + dCMP => Phosphate + Deoxycytidine  (cytosol)
   Genes: TRNA_RS26375 and TRNA_RS25560

37. Deoxycytidine aminohydrolase (rxn01800_c0), EC 3.5.4.14, 3.5.4.5
   H2O + H+ + Deoxycytidine => NH3 + Deoxyuridine  (cytosol)
   Genes: TRNA_RS34975

38. ATP:deoxyuridine 5'-phosphotransferase (rxn01518_c0), EC 2.7.1.21
   ATP + Deoxyuridine <=> ADP + H+ + dUMP  (cytosol)
   Genes: TRNA_RS40940

39. 2'-Deoxyuridine 5'-monophosphate phosphohydrolase (rxn01521_c0), EC 3.1.3.5
   H2O + dUMP => Phosphate + Deoxyuridine  (cytosol)
   Genes: TRNA_RS26375 and TRNA_RS25560

40. 5,10-Methylenetetrahydrofolate:dUMP C-methyltransferase (rxn01520_c0), EC 2.1.1.45
   5-10-Methylenetetrahydrofolate + dUMP => dTMP + Dihydrofolate  (cytosol)
   Genes: TRNA_RS31545

41. Thymidylate 5'-phosphohydrolase (rxn01145_c0), EC 3.1.3.35, 3.1.3.5
   H2O + dTMP => Phosphate + Thymidine  (cytosol)
   Genes: TRNA_RS26375 and TRNA_RS25560

42. ATP:thymidine 5'-phosphotransferase (rxn01143_c0), EC 2.7.1.21
   ATP + Thymidine <=> ADP + H+ + dTMP  (cytosol)
   Genes: TRNA_RS40940

43. dCMP aminohydrolase (rxn01217_c0), EC 3.5.4.12
   H2O + H+ + dCMP => NH3 + dUMP  (cytosol)
   Genes: TRNA_RS35125

44. Orotidine-5'-phosphate:diphosphate phospho-alpha-D-ribosyl-transferase (rxn01362_c0), EC 2.4.2.10
   PRPP + Orotate => PPi + H+ + Orotidylic acid  (cytosol)
   Genes: TRNA_RS30295

45. orotidine-5'-phosphate carboxy-lyase (UMP-forming) (rxn00710_c0), EC 4.1.1.23
   H+ + Orotidylic acid => CO2 + UMP  (cytosol)
   Genes: TRNA_RS30290

46. (S)-Dihydroorotate amidohydrolase (rxn01465_c0), EC 3.5.2.3
   H2O + S-Dihydroorotate <=> H+ + N-Carbamoyl-L-aspartate  (cytosol)
   Genes: TRNA_RS30265

47. 2',3'-Cyclic CMP 3'-nucleotidohydrolase (rxn02762_c0), EC 3.1.4.16
   H2O + 2',3'-Cyclic CMP => H+ + 3'-CMP  (cytosol)
   Genes: TRNA_RS25560

48. Cytidine-5'-monophosphate phosphohydrolase (rxn00363_c0), EC 3.1.3.5, 3.1.3.91
   H2O + CMP => Phosphate + Cytidine  (cytosol)
   Genes: TRNA_RS26375 and TRNA_RS25560

49. GTP:cytidine 5'-phosphotransferase (rxn00369_c0), EC 2.7.1.-, 2.7.1.48
   GTP + Cytidine <=> GDP + CMP + H+  (cytosol)
   Genes: TRNA_RS35665

50. ATP:cytidine 5'-phosphotransferase (rxn00365_c0), EC 2.7.1.-, 2.7.1.213, 2.7.1.48
   ATP + Cytidine <=> ADP + CMP + H+  (cytosol)
   Genes: TRNA_RS35665

51. UTP:cytidine 5'-phosphotransferase (rxn00368_c0), EC 2.7.1.48
   UTP + Cytidine <=> UDP + CMP + H+  (cytosol)
   Genes: TRNA_RS35665

52. Cytidine aminohydrolase (rxn01368_c0), EC 3.5.4.5
   H2O + H+ + Cytidine => NH3 + Uridine  (cytosol)
   Genes: TRNA_RS34975

53. 2',3'-Cyclic UMP 3'-nucleotidohydrolase (rxn02522_c0), EC 3.1.4.16
   H2O + 2',3'-Cyclic UMP => H+ + 3'-UMP  (cytosol)
   Genes: TRNA_RS25560

54. P1,P4-bis(5'-uridyl)-tetraphosphate uridylohydrolase (rxn00714_c0), EC 3.6.1.17
   H2O + UppppU => UTP + H+ + UMP  (cytosol)
   Genes: TRNA_RS31395

55. UTP:L-glutamine amido-ligase (ADP-forming) (rxn00412_c0), EC 6.3.4.2
   H2O + ATP + L-Glutamine + UTP => ADP + Phosphate + L-Glutamate + CTP + 2 H+  (cytosol)
   Genes: TRNA_RS40985

56. ATP:UDP phosphotransferase (rxn00117_c0), EC 2.7.4.6
   ATP + UDP <=> ADP + UTP  (cytosol)
   Genes: TRNA_RS33460

57. hydrogen-carbonate:L-glutamine amido-ligase (ADP-forming, carbamate-phosphorylating) (rxn00414_c0), EC 6.3.5.5
   H2O + 2 ATP + L-Glutamine + H2CO3 => 2 ADP + Phosphate + L-Glutamate + 2 H+ + Carbamoylphosphate  (cytosol)
   Genes: TRNA_RS30275 and TRNA_RS27525 and TRNA_RS27530 and TRNA_RS30270

58. Carbamoyl-phosphate:L-aspartate carbamoyltransferase (rxn01018_c0), EC 2.1.3.2
   L-Aspartate + Carbamoylphosphate => Phosphate + H+ + N-Carbamoyl-L-aspartate  (cytosol)
   Genes: TRNA_RS30260

Genes: TRNA_RS33550, TRNA_RS33460, TRNA_RS35665, TRNA_RS26375, TRNA_RS25560, TRNA_RS40310, TRNA_RS30290, TRNA_RS35125, TRNA_RS30295, TRNA_RS30265, TRNA_RS40940, TRNA_RS30870, TRNA_RS22345, TRNA_RS30245, TRNA_RS37095, TRNA_RS33700, TRNA_RS40840, TRNA_RS30250, TRNA_RS40985, TRNA_RS30260, TRNA_RS31395, TRNA_RS30275, TRNA_RS27525, TRNA_RS27530, TRNA_RS30270, TRNA_RS42290, TRNA_RS34975, TRNA_RS31230, TRNA_RS31240, TRNA_RS31235, TRNA_RS22475, TRNA_RS32845, TRNA_RS33880, TRNA_RS21725, TRNA_RS38235, TRNA_RS35405, TRNA_RS31845, TRNA_RS39840, TRNA_RS33575, TRNA_RS31545